Pathway: Glycolysis / Gluconeogenesis - Cutibacterium acnes KPA171202
KEGG pathway pac00010
Organism: Cutibacterium acnes KPA171202 (Prokaryotes > Bacteria > Actinomycetota > Cutibacterium)
Derived from the reference map by orthology, which does not show that the pathway is active here.
Class: Metabolism > Carbohydrate metabolism

[Glycolysis (Embden-Meyerhof pathway), glucose => pyruvate (module M00001, complete in this genome)]
(1) alpha-D-Glucose => alpha-D-Glucose 6-phosphate. ATP + alpha-D-Glucose <=> ADP + alpha-D-Glucose 6-phosphate (R01786, EC 2.7.1.2). Catalysed by glucokinase: PPA2359, PPA0722. Alternatively: Polyphosphate + alpha-D-Glucose <=> Polyphosphate + alpha-D-Glucose 6-phosphate (R02189, EC 2.7.1.63). Catalysed by polyphosphate glucokinase: PPA2125.
(2) alpha-D-Glucose 6-phosphate <=> D-Fructose 6-phosphate (R13199, EC 5.3.1.9). Catalysed by glucose-6-phosphate isomerase: PPA2131.
(3) D-Fructose 6-phosphate => D-Fructose 1,6-bisphosphate. ATP + D-Fructose 6-phosphate <=> ADP + D-Fructose 1,6-bisphosphate (R00756, EC 2.7.1.11). Catalysed by 6-phosphofructokinase 1: PPA2267; 6-phosphofructokinase 2: PPA0143; ATP-dependent phosphofructokinase / diphosphate-dependent phosphofructokinase: PPA0090.
(4) D-Fructose 1,6-bisphosphate <=> Glycerone phosphate + D-Glyceraldehyde 3-phosphate (R01068, EC 4.1.2.13). Catalysed by fructose-bisphosphate aldolase, class I: PPA2024; fructose-bisphosphate aldolase, class II: PPA2011.
(5) Glycerone phosphate <=> D-Glyceraldehyde 3-phosphate. D-Glyceraldehyde 3-phosphate <=> Glycerone phosphate (R01015, EC 5.3.1.1). Catalysed by triosephosphate isomerase (TIM): PPA0818.
(6) D-Glyceraldehyde 3-phosphate <=> 3-Phospho-D-glyceroyl phosphate. D-Glyceraldehyde 3-phosphate + Orthophosphate + NAD+ <=> 3-Phospho-D-glyceroyl phosphate + NADH + H+ (R01061, EC 1.2.1.12). Catalysed by glyceraldehyde 3-phosphate dehydrogenase (phosphorylating): PPA0816.
(7) 3-Phospho-D-glyceroyl phosphate <=> 3-Phospho-D-glycerate. ATP + 3-Phospho-D-glycerate <=> ADP + 3-Phospho-D-glyceroyl phosphate (R01512, EC 2.7.2.3). Catalysed by phosphoglycerate kinase: PPA0817.
(8) 3-Phospho-D-glycerate <=> 2-Phospho-D-glycerate. 2-Phospho-D-glycerate <=> 3-Phospho-D-glycerate (R01518, EC 5.4.2.11). Catalysed by 2,3-bisphosphoglycerate-dependent phosphoglycerate mutase: PPA0364, PPA0809.
(9) 2-Phospho-D-glycerate <=> Phosphoenolpyruvate. 2-Phospho-D-glycerate <=> Phosphoenolpyruvate + H2O (R00658, EC 4.2.1.11). Catalysed by enolase 1/2/3: PPA0545.
(10) Phosphoenolpyruvate => Pyruvate. ATP + Pyruvate <=> ADP + Phosphoenolpyruvate (R00200, EC 2.7.1.40). Catalysed by pyruvate kinase: PPA0769.

[Pyruvate oxidation, pyruvate => acetyl-CoA (module M00307, complete in this genome)]
(1) Pyruvate + Thiamin diphosphate => 2-(alpha-Hydroxyethyl)thiamine diphosphate. Pyruvate + Thiamin diphosphate <=> 2-(alpha-Hydroxyethyl)thiamine diphosphate + CO2 (R00014, EC 1.2.4.1). Catalysed by pyruvate dehydrogenase E1 component: PPA0989.
(2) 2-(alpha-Hydroxyethyl)thiamine diphosphate + Enzyme N6-(lipoyl)lysine <=> [Dihydrolipoyllysine-residue acetyltransferase] S-acetyldihydrolipoyllysine + Thiamin diphosphate (R03270, EC 1.2.4.1). Catalysed by pyruvate dehydrogenase E1 component: PPA0989.
(3) [Dihydrolipoyllysine-residue acetyltransferase] S-acetyldihydrolipoyllysine <=> Acetyl-CoA + Enzyme N6-(dihydrolipoyl)lysine. Acetyl-CoA + Enzyme N6-(dihydrolipoyl)lysine <=> CoA + [Dihydrolipoyllysine-residue acetyltransferase] S-acetyldihydrolipoyllysine (R02569, EC 2.3.1.12). Catalysed by pyruvate dehydrogenase E2 component (dihydrolipoyllysine-residue acetyltransferase): PPA0693.
* Alternative to steps 1-3: Pyruvate => Acetyl-CoA. Pyruvate + CoA + NAD+ <=> Acetyl-CoA + CO2 + NADH + H+ (R00209, EC 1.2.1.104). Catalysed by pyruvate dehydrogenase E1 component: PPA0989; dihydrolipoyl dehydrogenase: PPA1227; pyruvate dehydrogenase E2 component (dihydrolipoyllysine-residue acetyltransferase): PPA0693. Alternatively: 2 Reduced ferredoxin + Acetyl-CoA + CO2 + 2 H+ <=> 2 Oxidized ferredoxin + Pyruvate + CoA (R01196, EC 1.2.7.1, 1.2.7.11). Catalysed by 2-oxoglutarate/2-oxoacid ferredoxin oxidoreductase subunit alpha: PPA1904; 2-oxoglutarate/2-oxoacid ferredoxin oxidoreductase subunit beta: PPA1905; pyruvate-ferredoxin/flavodoxin oxidoreductase: PPA0162. Alternatively: Pyruvate + CoA + Oxidized flavodoxin <=> Acetyl-CoA + CO2 + Reduced flavodoxin (R10866, EC 1.2.8.1). Catalysed by pyruvate-ferredoxin/flavodoxin oxidoreductase: PPA0162.
(4) Enzyme N6-(dihydrolipoyl)lysine <=> Enzyme N6-(lipoyl)lysine. Enzyme N6-(dihydrolipoyl)lysine + NAD+ <=> Enzyme N6-(lipoyl)lysine + NADH + H+ (R07618, EC 1.8.1.4). Catalysed by dihydrolipoyl dehydrogenase: PPA1227.

[Further reactions]
* alpha-D-Glucose <=> beta-D-Glucose (R01602, EC 5.1.3.3). Catalysed by aldose 1-epimerase: PPA1015.
* beta-D-Glucose => beta-D-Glucose 6-phosphate. ATP + beta-D-Glucose <=> ADP + beta-D-Glucose 6-phosphate (R01600, EC 2.7.1.2). Catalysed by glucokinase: PPA2359, PPA0722.
* beta-D-Glucose => beta-D-Glucose 6-phosphate. Polyphosphate + beta-D-Glucose <=> Polyphosphate + beta-D-Glucose 6-phosphate (R02187, EC 2.7.1.63). Catalysed by polyphosphate glucokinase: PPA2125.
* alpha-D-Glucose 6-phosphate <=> beta-D-Glucose 6-phosphate (R02739, EC 5.1.3.15, 5.3.1.9). Catalysed by glucose-6-phosphate 1-epimerase: PPA2052; glucose-6-phosphate isomerase: PPA2131.
* alpha-D-Glucose 6-phosphate <=> beta-D-Fructose 6-phosphate (R02740, EC 5.3.1.9). Catalysed by glucose-6-phosphate isomerase: PPA2131.
* D-Fructose 6-phosphate <=> D-Fructose 1,6-bisphosphate. Diphosphate + D-Fructose 6-phosphate <=> Orthophosphate + D-Fructose 1,6-bisphosphate (R00764, EC 2.7.1.90). Catalysed by diphosphate-dependent phosphofructokinase: PPA1090; ATP-dependent phosphofructokinase / diphosphate-dependent phosphofructokinase: PPA0090.
* Pyruvate <=> Phosphoenolpyruvate. ATP + Pyruvate + Orthophosphate <=> AMP + Phosphoenolpyruvate + Diphosphate (R00206, EC 2.7.9.1). Catalysed by pyruvate, orthophosphate dikinase: PPA2048.
* (S)-Lactate <=> Pyruvate. (S)-Lactate + NAD+ <=> Pyruvate + NADH + H+ (R00703, EC 1.1.1.27). Catalysed by L-lactate dehydrogenase: PPA0887, PPA0012, PPA1952.
* Ethanol <=> Acetaldehyde. Ethanol + NADP+ <=> Acetaldehyde + NADPH + H+ (R00746, EC 1.1.1.2). Catalysed by alcohol dehydrogenase (NADP+): PPA1072.
* Ethanol <=> Acetaldehyde. Ethanol + NAD+ <=> Acetaldehyde + NADH + H+ (R00754, EC 1.1.1.1). Catalysed by alcohol dehydrogenase, propanol-preferring: PPA0539.
* D-Glucose 1-phosphate <=> alpha-D-Glucose 6-phosphate (R00959, EC 5.4.2.2). Catalysed by phosphoglucomutase: PPA1105.
* D-Glucose => alpha-D-Glucose 6-phosphate. Protein N(pi)-phospho-L-histidine + D-Glucose <=> Protein histidine + alpha-D-Glucose 6-phosphate (R02738, EC 2.7.1.199). Catalysed by sugar PTS system EIIA component: PPA0293, PPA0679; glucose PTS system EIICB or EIICBA component: PPA0294.
* Salicin => Salicin 6-phosphate. Protein N(pi)-phospho-L-histidine + Salicin <=> Protein histidine + Salicin 6-phosphate (R04394, EC 2.7.1.-). Catalysed by sugar PTS system EIIA component: PPA0293, PPA0679.
* Salicin 6-phosphate => beta-D-Glucose 6-phosphate. Salicin 6-phosphate + H2O <=> Salicyl alcohol + beta-D-Glucose 6-phosphate (R05134, EC 3.2.1.86). Catalysed by 6-phospho-beta-glucosidase: PPA0061; 6-phospho-beta-glucosidase: PPA1146.
* Arbutin => Arbutin 6-phosphate. Protein N(pi)-phospho-L-histidine + Arbutin <=> Protein histidine + Arbutin 6-phosphate (R05132, EC 2.7.1.-). Catalysed by sugar PTS system EIIA component: PPA0293, PPA0679.
* Arbutin 6-phosphate => beta-D-Glucose 6-phosphate. Arbutin 6-phosphate + H2O <=> Hydroquinone + beta-D-Glucose 6-phosphate (R05133, EC 3.2.1.86). Catalysed by 6-phospho-beta-glucosidase: PPA0061; 6-phospho-beta-glucosidase: PPA1146.

[Modules complete in this genome]
* Glycolysis, core module involving three-carbon compounds (M00002)
* Glycolysis (Embden-Meyerhof pathway), glucose => pyruvate (M00001)
* Pyruvate oxidation, pyruvate => acetyl-CoA (M00307)
